A KEGG organism pathway
Organism: Vibrio sp. MA40-2
Genes are placed on KEGG's reference pathway by orthology. The organism may not use every step.
Only part of this genome's gene assignments is listed here.

[Reactions]
  GTP => 2,5-Diamino-6-(5-phospho-D-ribosylamino)pyrimidin-4(3H)-one. GTP + 4 H2O <=> Formate + 2,5-Diamino-6-(5-phospho-D-ribosylamino)pyrimidin-4(3H)-one + 2 Orthophosphate (R00425, EC 3.5.4.25). Catalysed by 3,4-dihydroxy 2-butanone 4-phosphate synthase / GTP cyclohydrolase II: ribBA (ACLKML_08710).
  D-Ribulose 5-phosphate => L-3,4-Dihydroxybutan-2-one 4-phosphate. D-Ribulose 5-phosphate <=> L-3,4-Dihydroxybutan-2-one 4-phosphate + Formate (R07281, EC 4.1.99.12). Catalysed by 3,4-dihydroxy 2-butanone 4-phosphate synthase / GTP cyclohydrolase II: ribBA.

The pathway described above: Riboflavin metabolism - Vibrio sp. MA40-2
KEGG pathway via00740
Class: Metabolism > Metabolism of cofactors and vitamins
